One subsystem of S58_minglc_871_04-11-2021 (andreas-wagner-uzh/community-assembly-2022), a genome-scale metabolic model of an organism or community that the file does not name: 4 reactions.
The model file names no subsystems; reactions are grouped by the subsystem or pathway that their identifiers have in BiGG, VMH, KEGG or MetaCyc, so a group may be only a fragment of its pathway.

reaction | equation | compartment | EC | gene rule | PMID
3-oxopropionyl-CoA:NAD+ oxidoreductase | NADPH + H+ + Malonyl-CoA <-> H2O + NADP + 3-Oxopropionyl-CoA | cytosol | - | - | -
Malonyl-CoA:pyruvate carboxyltransferase | Pyruvate + Malonyl-CoA <-> Acetyl-CoA + Oxaloacetate | cytosol | - | - | -
Propanoate:CoA ligase (AMP-forming) | ATP + ppa <-> PPi + Propionyladenylate | cytosol | - | - | -
Propinol adenylate:CoA ligase (AMP-forming) | CoA + Propionyladenylate <-> AMP + Propionyl-CoA | cytosol | - | - | -

Subsystem: Propanoate metabolism